adenosine deoxyribonucleotides de novo biosynthesis in an organism or community that the file does not name
Subsystem of filtered-Reactions.tbl (DriesClose/Validation-PaRMMoSaHN), a genome-scale metabolic model of an organism or community that the file does not name. It holds 17 reactions and 3 genes.

1. ATP:2'-deoxy-5-hydroxymethylcytidine-5'-diphosphate phosphotransferase (rxn00107_c0), EC 2.7.4.6
   ATP + 2'-Deoxy-5-hydroxymethylcytidine-5'-diphosphate ⇌ ADP + 2'-Deoxy-5-hydroxymethylcytidine-5'-triphosphate  (cytosol)
   Genes: BCPNCO_15880

2. ATP:UDP phosphotransferase (rxn00117_c0), EC 2.7.4.6
   ATP + UDP ⇌ ADP + UTP  (cytosol)
   Genes: BCPNCO_15880

3. ATP:GDP phosphotransferase (rxn00237_c0), EC 2.7.4.6
   ATP + GDP ⇌ ADP + GTP  (cytosol)
   Genes: BCPNCO_15880

4. ATP:nucleoside-diphosphate phosphotransferase (rxn00238_c0), EC 2.7.4.6
   ATP + NDP ⇌ ADP + NTP  (cytosol)
   Genes: BCPNCO_15880

5. ATP:CDP phosphotransferase (rxn00409_c0), EC 2.7.4.6
   ATP + CDP ⇌ ADP + CTP  (cytosol)
   Genes: BCPNCO_15880

6. ATP:IDP phosphotransferase (rxn00515_c0), EC 2.7.4.6
   ATP + IDP ⇌ ADP + ITP  (cytosol)
   Genes: BCPNCO_15880

7. ATP:dTDP phosphotransferase (rxn01512_c0), EC 2.7.4.6
   ATP + dTDP ⇌ ADP + TTP  (cytosol)
   Genes: BCPNCO_15880

8. ATP:dIDP phosphotransferase (rxn02517_c0), EC 2.7.4.6
   ATP + dIDP ⇌ ADP + dITP  (cytosol)
   Genes: BCPNCO_15880

9. ATP:dADP phosphotransferase (rxn00839_c0), EC 2.7.4.6
   ATP + dADP ⇌ ADP + dATP  (cytosol)
   Genes: BCPNCO_15880

10. ATP:dGDP phosphotransferase (rxn01353_c0), EC 2.7.4.6
   ATP + dGDP ⇌ ADP + dGTP  (cytosol)
   Genes: BCPNCO_15880

11. ATP:dCDP phosphotransferase (rxn01673_c0), EC 2.7.4.6
   ATP + dCDP ⇌ ADP + dCTP  (cytosol)
   Genes: BCPNCO_15880

12. ATP:dUDP phosphotransferase (rxn01678_c0), EC 2.7.4.6
   ATP + dUDP ⇌ ADP + dUTP  (cytosol)
   Genes: BCPNCO_15880

13. 2'-Deoxyadenosine 5'-diphosphate:oxidized-thioredoxin 2'-oxidoreductase (rxn05231_c0), EC 1.17.4.1
   ADP + trdrd → H2O + dADP + trdox  (cytosol)
   Genes: BCPNCO_16745 and BCPNCO_16750

14. 2'-Deoxyribonucleoside diphosphate:oxidized-thioredoxin 2'-oxidoreductase (rxn06641_c0), EC 1.17.4.1
   H2O + trdox + 2'-Deoxyribonucleoside diphosphate ⇌ trdrd + Ribonucleoside diphosphate  (cytosol)
   Genes: BCPNCO_16745 and BCPNCO_16750

15. 2'-Deoxyguanosine 5'-diphosphate:oxidized-thioredoxin 2'-oxidoreductase (rxn05233_c0), EC 1.17.4.1
   GDP + trdrd → H2O + dGDP + trdox  (cytosol)
   Genes: BCPNCO_16745 and BCPNCO_16750

16. 2'-Deoxyuridine 5'-diphosphate:oxidized-thioredoxin 2'-oxidoreductase (rxn06075_c0), EC 1.17.4.1
   UDP + trdrd → H2O + dUDP + trdox  (cytosol)
   Genes: BCPNCO_16745 and BCPNCO_16750

17. 2'-Deoxycytidine diphosphate:oxidized-thioredoxin 2'-oxidoreductase (rxn06076_c0), EC 1.17.4.1
   CDP + trdrd → H2O + dCDP + trdox  (cytosol)
   Genes: BCPNCO_16745 and BCPNCO_16750